AGORA2 Escherichia coli KTE66: Xenobiotics metabolism
Organism: Escherichia coli KTE66
36 reactions and 43 genes.

1. 2-Aryl-2-methylmalonate carboxy-lyase (AMMCL)
   2-Aryl-2-methylmalonate + proton <-> 2-Arylpropionate + Carbon dioxide  (cytosol)
   Genes: A1U5_RS09915 or WP_001283514.1

2. alcophosphamide:NAD+ oxidoreductase (APOR)
   Aldophosphamide + proton + Nicotinamide adenine dinucleotide - reduced <-> Alcophosphamide + Nicotinamide adenine dinucleotide  (cytosol)
   Genes: WP_000061773.1 or WP_001058800.1 or A1U5_RS14575 or WP_001362455.1 or A1U5_RS20240 or A1U5_RS02830 or A1U5_RS22450 or A1U5_RS15855

3. 2-carboxybenzaldehyde dehydrogenase (CBZALDDH)
   Water + Nicotinamide adenine dinucleotide + o-Formylbenzoic acid <-> 2 proton + Nicotinamide adenine dinucleotide - reduced + Phthalate  (cytosol)
   Genes: WP_001289169.1 or WP_000799956.1 or A1U5_RS03635

4. Cyclohexylamine:oxygen oxidoreductase (deaminating) (CHAOR)
   Cyclohexylamine + Water + O2 -> Cyclohexanone + Hydrogen peroxide + Ammonium  (cytosol)
   Genes: A1U5_RS08720 or WP_001559651.1

5. (1-Hydroxycyclohexan-1-yl)acetyl-CoA cyclohexanone-lyase (HCHACHL)
   (1-Hydroxycyclohexan-1-yl)acetyl-CoA <-> Acetyl-CoA + Cyclohexanone + proton  (cytosol)
   Genes: A1U5_RS20110 or WP_001558684.1

6. Cyclohexa-1,5-dienecarbonyl-CoA hydro-lyase (CHDCCOAHL)
   Cyclohexa-1,5-dienecarbonyl-CoA + Water <-> 6-Hydroxycyclohex-1-ene-1-carboxyl-CoA  (cytosol)
   Genes: WP_001558676.1

7. cis-3-Chloro-2-propene-1-ol:NAD+ oxidoreductase (CLPOR)
   cis-3-Chloro-2-propene-1-ol + Nicotinamide adenine dinucleotide <-> cis-3-Chloroallyl aldehyde + proton + Nicotinamide adenine dinucleotide - reduced  (cytosol)
   Genes: WP_001362455.1 or WP_000061773.1 or WP_001058800.1 or A1U5_RS14575 or A1U5_RS15855 or A1U5_RS20240 or A1U5_RS02830 or A1U5_RS22450

8. Cephalosporin-C acetylhdrolase (CSPRNAH)
   Cephalosporin C + Water <-> Acetate + Deacetylcephalosporin C + proton  (cytosol)
   Genes: WP_001309096.1

9. Malonyl-CoA:3,4-dichloroaniline N-malonyltransferase (DCAMT)
   3,4-Dichloroaniline + Malonyl-CoA <-> N-(3,4-Dichlorophenyl)-malonamate + Coenzyme A  (cytosol)
   Genes: WP_000187918.1 or A1U5_RS14660

10. Dichloromethane chloride-lyase (chloride-hydrolysing) (DCMTHCL)
   Dichloromethane + Water <-> 2 Hydrochloric Acid + formaldehyde  (cytosol)
   Genes: A1U5_RS01730 or WP_000281696.1 or A1U5_RS05425

11. formaldehyde:NAD+ oxidoreductase (mycothiol-formylating) (FALDOR)
   formaldehyde + Mycothiol + Nicotinamide adenine dinucleotide <-> proton + Nicotinamide adenine dinucleotide - reduced + S-Formylmycothiol  (cytosol)
   Genes: WP_001289169.1 or WP_000799956.1 or A1U5_RS03635

12. 5,6-dihydro-5-fluorouracil amidohydrolase (DHFUAH)
   5,6-Dihydro-5-fluorouracil + Water <-> alpha-Fluoro-beta-ureidopropionic acid + proton  (cytosol)
   Genes: A1U5_RS23010

13. 5-deoxy-5-fluorocytidine aminohydrolase (DOFCAH)
   5-Deoxy-5-fluorocytidine + Water + proton <-> 5-Deoxy-5-fluorouridine + Ammonium  (cytosol)
   Genes: A1U5_RS19260

14. N-Formimino-L-aspartate iminohydrolase (FASPIH)
   Water + N-Formimino-L-aspartate <-> N-Formyl-L-aspartate + Ammonium  (cytosol)
   Genes: A1U5_RS19325

15. ATP:5-fluorodeoxyuridine 5-phosphotransferase (FDOUPT)
   5-Fluorodeoxyuridine + ATP <-> 5-Fluorodeoxyuridine monophosphate + ADP  (cytosol)
   Genes: WP_001559712.1

16. ATP:5-fluorouridine 5-phosphotransferase (FUDNPT)
   5-Fluorouridine + ATP <-> 5-Fluorouridine monophosphate + ADP  (cytosol)
   Genes: WP_001559722.1 or A1U5_RS07530

17. 5-fluorouridine monophosphate:diphosphate phospho-alpha-D-ribosyl-transferase (FUMNPRT)
   5-Fluorouracil + proton + 5-Phospho-alpha-D-ribose 1-diphosphate <-> 5-Fluorouridine monophosphate + Diphosphate  (cytosol)
   Genes: A1U5_RS10425 or WP_000334221.1

18. ATP:guanidinoethyyl-methyl-phosphate phosphotransferase (GEMPPT)
   ATP + Guanidinoethyl methyl phosphate <-> ADP + proton + N-Phosphoguanidinoethyl methyl phosphate  (cytosol)
   Genes: WP_000529576.1 or A1U5_RS09330

19. 4-Hydroxybenzoylformate carboxy-lyase (HBZLFCL)
   4-Hydroxybenzoylformate + proton <-> 4-Hydroxybenzaldehyde (iJN746) + Carbon dioxide  (cytosol)
   Genes: A1U5_RS13110

20. Trichloroethanol:NAD+ Oxidoreductase (HMR_7038), EC 1.1.1.1
   Chloral Hydrate + proton + Nicotinamide adenine dinucleotide - reduced -> Trichloroethanol + Water + Nicotinamide adenine dinucleotide  (cytosol)
   Genes: A1U5_RS14575 or WP_001058800.1 or WP_000061773.1 or WP_001362455.1 or A1U5_RS22450 or A1U5_RS02830 or A1U5_RS20240 or A1U5_RS15855

21. 4-Hydroxymethylsalicylaldehyde: NAD+ Oxidoreductase (HMSALDOR)
   2-Hydroxy-4-hydroxymethyl-benzaldehyde + Water + Nicotinamide adenine dinucleotide <-> 4-Hydroxymethylsalicylate + 2 proton + Nicotinamide adenine dinucleotide - reduced  (cytosol)
   Genes: WP_001289169.1 or WP_000799956.1 or A1U5_RS03635

22. 1-Hydroxy-2-naphthaldehyde: NAD+ Oxidoreductase (HNALDOR)
   1-Hydroxy-2-naphthaldehyde + Water + Nicotinamide adenine dinucleotide <-> 1-Hydroxy-2-naphthoate + 2 proton + Nicotinamide adenine dinucleotide - reduced  (cytosol)
   Genes: WP_001289169.1 or WP_000799956.1 or A1U5_RS03635

23. 2-hydroxy-6-oxocyclohexane-1-carbonyl-CoA hydrolase (decyclizing) (HOCHCCOAH)
   6-Oxo-2-hydroxycyclohexane-1-carboxyl-CoA + Water <-> 3-Hydroxypimelyl-CoA + proton  (cytosol)
   Genes: WP_001558687.1 or WP_001559457.1 or A1U5_RS20095 or A1U5_RS11170

24. 4-hydroxy-5-phenyltetrahydro-1,3-oxazin-2-one:NAD+ oxidoreductase (HPTHOOR)
   4-Hydroxy-5-phenyltetrahydro-1,3-oxazin-2-one + Nicotinamide adenine dinucleotide <-> 5-Phenyl-1,3-oxazinane-2,4-dione + proton + Nicotinamide adenine dinucleotide - reduced  (cytosol)
   Genes: A1U5_RS15855 or A1U5_RS20240 or A1U5_RS22450 or A1U5_RS02830 or WP_001362455.1 or WP_000061773.1 or A1U5_RS14575 or WP_001058800.1

25. 3-Isopropylbut-3-enoyl-CoA thioesterase (IPBET)
   3-Isopropylbut-3-enoyl-CoA + Water <-> 3-Isopropylbut-3-enoic acid + Coenzyme A + 2 proton  (cytosol)
   Genes: A1U5_RS11170 or WP_001559457.1 or WP_001558687.1 or A1U5_RS20095

26. 2-Ketocyclohexane-1-carboxyl-CoA Hydrolase (KCHCCOAH)
   2-Oxocyclohexane-1-carbonyl-CoA + Water <-> 2 proton + Pimeloyl-CoA  (cytosol)
   Genes: A1U5_RS11170 or WP_001559457.1 or A1U5_RS20095 or WP_001558687.1

27. ATP:5-methyldeoxycytidine-5-phosphate phosphotransferase (MDOCPPT)
   ATP + Deoxy-5-methylcytidylate <-> 5-Methyldeoxycytidine diphosphate + ADP  (cytosol)
   Genes: WP_000224573.1

28. 3-Methylsalicylaldehyde: NAD+ Oxidoreductase (MSALDOR)
   Water + 2-Hydroxy-3-methylbenzaldehyde + Nicotinamide adenine dinucleotide <-> 3-Methylsalicylate + 2 proton + Nicotinamide adenine dinucleotide - reduced  (cytosol)
   Genes: A1U5_RS03635 or WP_000799956.1 or WP_001289169.1

29. 1-Naphthaldehyde: NAD+ Oxidoreductase (NPTHALDOR)
   1-Naphthaldehyde + Water + Nicotinamide adenine dinucleotide <-> alpha-Naphthoic acid + 2 proton + Nicotinamide adenine dinucleotide - reduced  (cytosol)
   Genes: WP_001289169.1 or A1U5_RS03635 or WP_000799956.1

30. 2-Naphthaldehyde: NAD+ Oxidoreductase (NPTHLTOR)
   2-Naphthaldehyde + Water + Nicotinamide adenine dinucleotide <-> beta-Naphthoic acid + 2 proton + Nicotinamide adenine dinucleotide - reduced  (cytosol)
   Genes: WP_000799956.1 or A1U5_RS03635 or WP_001289169.1

31. Penicillin hydrolase (PCNH)
   Water + Penicillin <-> proton + Penicilloic acid  (cytosol)
   Genes: A1U5_RS23010

32. Penicillin G Hydrolase (PNCLNH)
   Water + Penicillin G -> Benzylpenicilloic acid + proton  (cytosol)
   Genes: A1U5_RS23010

33. 2-phenyl-1,3-propanediol monocarbamate:NAD+ oxidoreductase (PPDMCOR)
   2-Phenyl-1,3-propanediol monocarbamate + Nicotinamide adenine dinucleotide <-> 3-Carbamoyl-2-phenylpropionaldehyde + proton + Nicotinamide adenine dinucleotide - reduced  (cytosol)
   Genes: A1U5_RS20240 or A1U5_RS22450 or A1U5_RS02830 or A1U5_RS15855 or WP_000061773.1 or WP_001058800.1 or A1U5_RS14575 or WP_001362455.1

34. trans-3-Chloro-2-propene-1-ol:NAD+ oxidoreductase (TCLPOR)
   Nicotinamide adenine dinucleotide + trans-3-Chloro-2-propene-1-ol <-> proton + Nicotinamide adenine dinucleotide - reduced + trans-3-Chloroallyl aldehyde  (cytosol)
   Genes: A1U5_RS20240 or A1U5_RS22450 or A1U5_RS02830 or A1U5_RS15855 or WP_000061773.1 or A1U5_RS14575 or WP_001058800.1 or WP_001362455.1

35. 6-thioinosine 5-monophosphate:NAD+ oxidoreductase (TIMNPOR)
   6-Thioinosine 5-monophosphate + Water + Nicotinamide adenine dinucleotide <-> 6-Thioxanthine 5-monophosphate + proton + Nicotinamide adenine dinucleotide - reduced  (cytosol)
   Genes: WP_001296289.1

36. ATP:viomycin O-phosphotransferase (VMCNPT)
   ATP + Viomycin <-> ADP + proton + O-Phosphoviomycin  (cytosol)
   Genes: A1U5_RS00520 or WP_000002913.1

Genes: A1U5_RS09915, WP_001283514.1, WP_000061773.1, WP_001058800.1, A1U5_RS14575, WP_001362455.1, A1U5_RS20240, A1U5_RS02830, A1U5_RS22450, A1U5_RS15855, WP_001289169.1, WP_000799956.1, A1U5_RS03635, A1U5_RS08720, WP_001559651.1, WP_001558676.1, WP_001309096.1, WP_000187918.1, A1U5_RS14660, A1U5_RS01730, WP_000281696.1, A1U5_RS05425, A1U5_RS23010, A1U5_RS19260, A1U5_RS19325, WP_001559712.1, WP_001559722.1, A1U5_RS07530, A1U5_RS10425, WP_000334221.1, WP_000529576.1, A1U5_RS09330, A1U5_RS13110, A1U5_RS20110, WP_001558684.1, WP_001558687.1, WP_001559457.1, A1U5_RS20095, A1U5_RS11170, WP_000224573.1, WP_001296289.1, A1U5_RS00520, WP_000002913.1